L-valine biosynthesis in an organism or community that the file does not name
Subsystem of SGB_010 (petemeng/metagenomics-best-practices), a genome-scale metabolic model of an organism or community that the file does not name. It holds 21 reactions and 5 genes.

1. L-Leucine:2-oxoglutarate aminotransferase (rxn00806_c0), EC 2.6.1.42
   2-Oxoglutarate + L-Leucine ⇌ L-Glutamate + 4MOP  (cytosol)
   Genes: SGB_010__k141_30050_81

2. L-Valine:2-oxoglutarate aminotransferase (rxn00903_c0), EC 2.6.1.42
   2-Oxoglutarate + L-Valine ⇌ L-Glutamate + 3-Methyl-2-oxobutanoate  (cytosol)
   Genes: SGB_010__k141_30050_81

3. L-Isoleucine:2-oxoglutarate aminotransferase (rxn01575_c0), EC 2.6.1.42
   2-Oxoglutarate + L-Isoleucine ⇌ L-Glutamate + 3MOP  (cytosol)
   Genes: SGB_010__k141_30050_81

4. (R)-2,3-Dihydroxy-3-methylbutanoate:NADP+ oxidoreductase (isomerizing) (rxn15466_c0), EC 1.1.1.86
   NADP + (2R)-2,3-dihydroxy-3-methylbutanoate ⇌ H+ + NADPH + (2S)-2-hydroxy-2-methyl-3-oxobutanoate  (cytosol)
   Genes: SGB_010__k141_19177_174

5. (S)-2-Acetolactate pyruvate-lyase (carboxylating) (rxn15491_c0), EC 2.2.1.6
   TPP + (2S)-2-hydroxy-2-methyl-3-oxobutanoate ⇌ Pyruvate + 2-Hydroxyethyl-ThPP  (cytosol)
   Genes: SGB_010__k141_21780_94 and SGB_010__k141_34457_8

6. pyruvate:pyruvate acetaldehydetransferase (decarboxylating) (rxn00003_c0), EC 2.2.1.6
   H+ + 2 Pyruvate → CO2 + ALCTT  (cytosol)
   Genes: SGB_010__k141_21780_94 and SGB_010__k141_34457_8

7. 2-Acetolactate pyruvate-lyase (carboxylating) (rxn02185_c0), EC 2.2.1.6
   ALCTT + TPP ⇌ Pyruvate + 2-Hydroxyethyl-ThPP  (cytosol)
   Genes: SGB_010__k141_21780_94 and SGB_010__k141_34457_8

8. pyruvate:thiamin diphosphate acetaldehydetransferase (decarboxylating) (rxn00011_c0), EC 2.2.1.6
   H+ + Pyruvate + TPP → CO2 + 2-Hydroxyethyl-ThPP  (cytosol)
   Genes: SGB_010__k141_21780_94 and SGB_010__k141_34457_8

9. (S)-2-Aceto-2-hydroxybutanoate pyruvate-lyase (carboxylating) (rxn03194_c0), EC 2.2.1.6
   2-Hydroxyethyl-ThPP + 2-Oxobutyrate ⇌ TPP + 2-Aceto-2-hydroxybutanoate  (cytosol)
   Genes: SGB_010__k141_21780_94 and SGB_010__k141_34457_8

10. (S)-2-Aceto-2-hydroxybutanoate:NADP+ oxidoreductase (isomerizing) (rxn03436_c0), EC 1.1.1.86
   2-Aceto-2-hydroxybutanoate ⇌ (R)-3-Hydroxy-3-methyl-2-oxopentanoate  (cytosol)
   Genes: SGB_010__k141_19177_174

11. (R)-2,3-Dihydroxy-3-methylpentanoate:NADP+ oxidoreductase (isomerizing) (rxn03435_c0), EC 1.1.1.86
   NADP + 2,3-Dihydroxy-3-methylvalerate ⇌ H+ + NADPH + (R)-3-Hydroxy-3-methyl-2-oxopentanoate  (cytosol)
   Genes: SGB_010__k141_19177_174

12. ketol-acid reductoisomerase (2-Acetolactate) (rxn08764_c0), EC 1.1.1.86
   H+ + NADPH + 2-Aceto-2-hydroxybutanoate ⇌ NADP + 2,3-Dihydroxy-3-methylvalerate  (cytosol)
   Genes: SGB_010__k141_19177_174

13. (R)-2,3-Dihydroxy-3-methylpentanoate hydro-lyase (rxn03437_c0), EC 4.2.1.9
   2,3-Dihydroxy-3-methylvalerate → H2O + 3MOP  (cytosol)
   Genes: SGB_010__k141_33110_65

14. dihydroxy-acid dehydratase (2,3-dihydroxy-3-methylpentanoate) (rxn09889_c0), EC 4.2.1.9
   2,3-Dihydroxy-3-methylvalerate → H2O + (R)-2-Oxo-3-methylpentanoate  (cytosol)
   Genes: SGB_010__k141_33110_65

15. pyruvate:2-oxobutanoate acetaldehydetransferase (decarboxylating) (rxn08043_c0), EC 2.2.1.6
   H+ + Pyruvate + 2-Oxobutyrate → CO2 + 2-Aceto-2-hydroxybutanoate  (cytosol)
   Genes: SGB_010__k141_21780_94 and SGB_010__k141_34457_8

16. pyruvate:pyruvate acetaldehydetransferase (decarboxylating) (rxn15021_c0), EC 2.2.1.6
   H+ + 2 Pyruvate → CO2 + (2S)-2-hydroxy-2-methyl-3-oxobutanoate  (cytosol)
   Genes: SGB_010__k141_21780_94 and SGB_010__k141_34457_8

17. (S)-2-Acetolactate methylmutase (rxn15511_c0), EC 1.1.1.86
   (2S)-2-hydroxy-2-methyl-3-oxobutanoate ⇌ 2-Oxo-3-hydroxyisovalerate  (cytosol)
   Genes: SGB_010__k141_19177_174

18. (R)-2,3-Dihydroxy-3-methylbutanoate:NADP+ oxidoreductase (isomerizing) (rxn03068_c0), EC 1.1.1.86
   NADP + 2,3-Dihydroxy-isovalerate ⇌ H+ + NADPH + 2-Oxo-3-hydroxyisovalerate  (cytosol)
   Genes: SGB_010__k141_19177_174

19. 2,3-Dihydroxy-3-methylbutanoate:NADP+ oxidoreductase (isomerizing) (rxn02186_c0), EC 1.1.1.86
   H+ + ALCTT + NADPH → NADP + 2,3-Dihydroxy-isovalerate  (cytosol)
   Genes: SGB_010__k141_19177_174

20. 2,3-Dihydroxy-3-methylbutanoate hydro-lyase (rxn00898_c0), EC 4.2.1.9
   2,3-Dihydroxy-isovalerate → H2O + 3-Methyl-2-oxobutanoate  (cytosol)
   Genes: SGB_010__k141_33110_65

21. (R)-2,3-Dihydroxy-3-methylbutanoate hydro-lyase (rxn15467_c0), EC 4.2.1.9
   (2R)-2,3-dihydroxy-3-methylbutanoate → H2O + 3-Methyl-2-oxobutanoate  (cytosol)
   Genes: SGB_010__k141_33110_65

Genes: SGB_010__k141_21780_94, SGB_010__k141_34457_8, SGB_010__k141_30050_81, SGB_010__k141_33110_65, SGB_010__k141_19177_174